A KEGG organism pathway
Organism: Chlamydia psittaci M56 (Prokaryotes > Bacteria > Chlamydiota > Chlamydia)
Derived from the reference map by orthology, which does not show that the pathway is active here.

Reactions:
* Nicotinate D-ribonucleotide => Nicotinate D-ribonucleoside. Nicotinate D-ribonucleotide + H2O <=> Nicotinate D-ribonucleoside + Orthophosphate (R03346, EC 3.1.3.5). Catalysed by 5'/3'-nucleotidase: surE (B602_0565).
* Nicotinamide D-ribonucleotide => Nicotinamide-beta-riboside. Nicotinamide D-ribonucleotide + H2O <=> Nicotinamide-beta-riboside + Orthophosphate (R02323, EC 3.1.3.5). Catalysed by 5'/3'-nucleotidase: surE.

Name of this pathway: Nicotinate and nicotinamide metabolism - Chlamydia psittaci M56
KEGG pathway cpsm00760
Class: Metabolism > Metabolism of cofactors and vitamins
